One subsystem of AGORA 1.03 Yersinia rohdei ATCC 43380, a genome-scale metabolic model of Yersinia rohdei ATCC 43380: 3 reactions and 3 genes.

1. Se-Adenosylselenohomocysteine Hydrolase, EC 3.3.1.1
   H2O + Se-Adenosylselenohomocysteine → Adenosine + Selenohomocysteine  (cytosol)
   Genes: g.2092.peg.3271

2. Selanocystathionine Beta-Synthase, EC 4.2.1.22
   Selenohomocysteine + L-serine → H2O + Selenocystathionine  (cytosol)
   Genes: g.2092.peg.1147

3. Selenophosphate Synthase, EC 2.7.9.3
   ATP + H2O + Selenide → AMP + phosphate + Selenophosphate  (cytosol)
   Genes: g.2092.peg.1403

Subsystem: Selenoamino acid metabolism